210.8698 (emmamglass/Bacterial_Pathogens_GENRE_Database): Glycerophospholipid metabolism
Organism: Helicobacter pylori
16 reactions and 11 genes.
The model file names no subsystems; reactions are grouped by the subsystem or pathway that their identifiers have in BiGG, VMH, KEGG or MetaCyc, so a group may be only a fragment of its pathway.
Identifiers like hmr:Hipma_0927 are KEGG genes, often of other species, which seem to stand in for this genome's matching genes.

1. Phosphatidylcholine phosphatidohydrolase, EC 3.1.4.4
   Lecithin + H2O <=> Choline + H+ + 1,2-diacyl-sn-glycerol 3-phosphate  (cytosol)
   Genes: hmr:Hipma_0927

2. Phosphatidylethanolamine phosphatidohydrolase, EC 3.1.4.4
   Phosphatidylethanolamine + H2O <=> 1,2-diacyl-sn-glycerol 3-phosphate + H+ + Aminoethanol  (cytosol)
   Genes: hmr:Hipma_0927

3. CTP:phosphatidate cytidyltransferase, EC 2.7.7.41
   CTP + 1,2-diacyl-sn-glycerol 3-phosphate <=> PPi + CDP-diacylglycerol  (cytosol)
   Genes: hpo:HMPREF4655_20456

4. CDPdiacylglycerol phosphatidylhydrolase, EC 3.6.1.26
   H2O + CDP-diacylglycerol <=> CMP + 2 H+ + 1,2-diacyl-sn-glycerol 3-phosphate  (cytosol)
   Genes: hhp:HPSH112_02650

5. CDPdiacylglycerol:sn-glycerol-3-phosphate 3-phosphatidyltransferase, EC 2.7.8.5
   Glycerol-3-phosphate + CDP-diacylglycerol <=> Phosphatidylglycerophosphate + CMP + H+  (cytosol)
   Genes: hpx:HMPREF0462_0491

6. Phosphatidylglycerophosphate phosphohydrolase, EC 3.1.3.27
   H2O + Phosphatidylglycerophosphate <=> Phosphate + Phosphatidylglycerol  (cytosol)
   Genes: hpyg:HPOKI673_03720

7. cardiolipin synthase, EC 2.7.8.-
   2 Phosphatidylglycerol <=> Glycerol + Cardiolipin  (cytosol)
   Genes: fne:FSDG_00540

8. 1.1.1.8-RXN, EC 1.1.1.94
   Glycerol-3-phosphate + NAD <=> NADH + H+ + Glycerone-phosphate  (cytosol)
   Genes: hhq:HPSH169_04890

9. Glycerol-3-Phosphate Dehydrogenase (Nad(P)+)-(Nadp), EC 1.1.1.94
   NADP + Glycerol-3-phosphate <=> NADPH + H+ + Glycerone-phosphate  (cytosol)
   Genes: hhq:HPSH169_04890

10. Phsophatidyl-L-serine carboxy-lyase, EC 4.1.1.65
   H+ + ps_BS <=> CO2 + Phosphatidylethanolamine  (cytosol)
   Genes: hey:MWE_0058 or lbj:LBJ_1632

11. Phosphatidylethanolamine 2-acylhydrolase, EC 3.1.1.4
   H2O + Phosphatidylethanolamine <=> L-2-Lysophosphatidylethanolamine + Carboxylic acid + H+  (cytosol)
   Genes: hex:HPF57_0530 or hpyl:HPOK310_0826

12. Phosphatidylserine 1-acylhydrolase, EC 3.1.1.32
   H2O + ps_BS <=> 2-Acyl-sn-glycero-3-phosphoserine + Carboxylic acid + H+  (cytosol)
   Genes: hex:HPF57_0530 or hpyl:HPOK310_0826

13. Phosphatidylethanolamine 1-acylhydrolase, EC 3.1.1.32
   H2O + Phosphatidylethanolamine <=> L-1-Lysophosphatidylethanolamine + Carboxylic acid + H+  (cytosol)
   Genes: hex:HPF57_0530 or hpyl:HPOK310_0826

14. Phosphatidylcholine 2-acylhydrolase, EC 3.1.1.4
   H2O + Lecithin <=> Fatty acid + H+ + 2-Lysolecithin  (cytosol)
   Genes: hex:HPF57_0530 or hpyl:HPOK310_0826

15. Phosphatidylcholine 1-acylhydrolase, EC 3.1.1.32
   H2O + Lecithin <=> 3-Lysolecithin + H+ + Fatty acid  (cytosol)
   Genes: hex:HPF57_0530 or hpyl:HPOK310_0826

16. 2,3-bis-(O-phytanyl)-sn-glycerol 1-phosphate:acceptor oxidoreductase, EC 1.3.99.34
   (2S)-2,3-bis{[(3R,7R,11R)-3,7,11,15-tetramethylhexadecyl]oxy}propyl phosphate + A <=> 2,3-Bis-O-(geranylgeranyl)glycerol 1-phosphate + AH2  (cytosol)

Genes: hmr:Hipma_0927, hhq:HPSH169_04890, hey:MWE_0058, lbj:LBJ_1632, fne:FSDG_00540, hpo:HMPREF4655_20456, hhp:HPSH112_02650, hex:HPF57_0530, hpyl:HPOK310_0826, hpx:HMPREF0462_0491, hpyg:HPOKI673_03720